One subsystem of KBase model GCF_000196835.1, a genome-scale metabolic model of Amycolatopsis mediterranei U32: 6 reactions and 9 genes.
The model file names no subsystems; reactions are grouped by the subsystem or pathway that their identifiers have in BiGG, VMH, KEGG or MetaCyc, so a group may be only a fragment of its pathway.

- NAD + CoA + 3-Oxo-2-methylpropanoate <-> NADH + CO2 + Propionyl-CoA in the cytosol. 2-Methyl-3-oxopropanoate:NAD+ oxidoreductase (CoA-propanoylating) (EC 1.2.1.27), encoded by AMED_3044 or AMED_6635.
- ATP + CoA + Propionate <-> ADP + Phosphate + Propionyl-CoA in the cytosol. Propanoate:CoA ligase (ADP-forming) (EC 6.2.1.13), encoded by (AMED_4996 and AMED_8817 and AMED_8264) or AMED_4573.
- PPi + Propionyladenylate -> ATP + Propionate in the cytosol. ATP:propanoate adenylyltransferase (EC 6.2.1.1, 6.2.1.17), encoded by AMED_4996 and AMED_8817 and AMED_8264.
- ATP + Propionate <-> ADP + Propionyl phosphate in the cytosol. ATP:propanoate phosphotransferase (EC 2.7.2.1, 2.7.2.15), encoded by AMED_6574 and AMED_5469.
- CoA + Propionyladenylate -> AMP + H+ + Propionyl-CoA in the cytosol. Propionyladenylate:CoA propionyltransferase (EC 6.2.1.1, 6.2.1.17), encoded by AMED_4996 and AMED_8817 and AMED_8264.
- Methylisocitrate <-> H2O + cis-2-Methylaconitate in the cytosol. (2S,3R)-3-Hydroxybutane-1,2,3-tricarboxylate hydro-lyase (EC 4.2.1.99), encoded by AMED_4955.

Subsystem: Propanoate metabolism